AGORA2 Escherichia coli MP021561 2, a genome-scale metabolic model of Escherichia coli MP021561 2: subsystems with one or two reactions

- ATP + Dimethylallyl diphosphate + H+ <-> Isopentenyladenosine-5-triphosphate + Diphosphate in the cytosol. 2-Isopentenyl-diphosphate:ATP delta2-isopentenyltransferase, encoded by WP_000764731.1 or ECMP0215612_RS19655.
- ADP + Dimethylallyl diphosphate + H+ <-> Isopnetenyladenosine-5-diphosphate + Diphosphate in the cytosol. 2-Isopentenyl-diphosphate:ADP delta2-isopentenyltransferase, encoded by ECMP0215612_RS19655 or WP_000764731.1.
Subsystem: Zeatin biosynthesis

- (Hydroxymethylphenyl)succinyl-CoA + NAD+ <-> Benzoylsuccinyl-CoA + H+ + NADH in the cytosol. (3S)-3-Hydroxyacyl-CoA:NAD+ oxidoreductase, encoded by ECMP0215612_RS15000 or ECMP0215612_RS23275.
- 4-Methylmuconolactone <-> 3-Methylmuconolactone in the cytosol. 4-Carboxymethyl-4-methylbut-2-en-1,4-olide methylmutase, encoded by WP_001295318.1.
Subsystem: Toluene degradation

- 3-hydroxypropanoyl-CoA(4-) <-> H2O + acryloyl-CoA(4-) in the cytosol. 3-Hydroxypropionyl-CoA hydro-lyase, encoded by (ECMP0215612_RS15000 or ECMP0215612_RS23275) or (ECMP0215612_RS12015 or WP_001069467.1).
Subsystem: Carbon fixation pathways in prokaryotes

- 2-Aminobut-2-enoate + H2O <-> 2-Oxobutanoate + Ammonium in the cytosol. 2-Aminobut-2-enoate aminohydrolase (spontaneous), encoded by ECMP0215612_RS12480.
Subsystem: Glycine, serine and threonine metabolism

- Biuret + H2O <-> Allophanate + Ammonium in the cytosol. biuret amidohydrolase, encoded by WP_000114984.1 or ECMP0215612_RS16855 or ECMP0215612_RS20220 or WP_000114998.1.
- Biuret + H2O + H+ <-> CO2 + Ammonium + Urea in the cytosol. Biuret amidohydrolase, encoded by WP_000114998.1 or ECMP0215612_RS20220 or WP_000114984.1 or ECMP0215612_RS16855.
Subsystem: Atrazine degradation

- Benzamide [extracellular space] <-> Benzamide [periplasm]. Benzamide diffusion extracellular to periplasm, no gene assigned.
Subsystem: Transport, extracellular

- (3S)-Citryl-CoA <-> Acetyl-CoA + H+ + Oxaloacetate in the cytosol. (3S)-citryl-CoA oxaloacetate-lyase (acetyl-CoA-forming), encoded by ECMP0215612_RS08350.
Subsystem: C5-branched dibasic acid metabolism

- 2 Ferrocytochrome C + Hydrogen peroxide + 2 H+ -> 2 Ferricytochrome c + 2 H2O in the cytosol. Cytochrome c peroxidase (EC 1.11.1.5), encoded by WP_000784827.1.
- H2O + Diphosphate -> H+ + 2 phosphate in the cytosol. Inorganic Diphosphatase (EC 3.6.1.1), encoded by (WP_000055072.1 or ECMP0215612_RS01155) or WP_001753061.1.
Subsystem: Oxidative phosphorylation

- 25(S)-trihydroxycoprostanoyl-CoA + NAD+ <-> 3a,7a-Dihydroxy-5b-24-oxocholestanoyl-CoA + H+ + NADH in the cytosol. 3alpha,7alpha,24-trihydroxy-5beta-cholestanoyl-CoA oxidoreductase (NAD), encoded by ECMP0215612_RS15000 or ECMP0215612_RS23275.
- 11-deoxycorticosterone <-> 20-Hydroxy-3-oxopregn-4-en-21-al in the cytosol. 11-Deoxycorticosterone ketol-isomerase, encoded by ECMP0215612_RS17775 or WP_001753019.1.
Subsystem: Steroid metabolism

- H2O + Isochorismate -> 2,3-Dihydro-2,3-dihydroxybenzoate + Pyruvate in the cytosol. isochorismatase (EC 3.3.2.1), encoded by ECMP0215612_RS05280.
- 2,3-Dihydro-2,3-dihydroxybenzoate + NAD+ <-> 2,3-Dihydroxybenzoate + H+ + NADH in the cytosol. 2,3-dihydro-2,3-dihydroxybenzoate dehydrogenase (EC 1.3.1.28), encoded by ECMP0215612_RS05285.
Subsystem: Biosynthesis of siderophore group nonribosomal peptides

- CDP-4-dehydro-3-6-dideoxy-D-glucose + H2O + NAD+ <-> CDP-4-dehydro-6-deoxy-D-glucose + H+ + NADH in the cytosol. CDP-4-dehydro-3,6-dideoxy-D-glucose:NAD+ 3-oxydoreductase, encoded by WP_000667036.1 or WP_000643332.1.
- CDP-4-dehydro-3-6-dideoxy-D-glucose + H2O + NADP+ <-> CDP-4-dehydro-6-deoxy-D-glucose + H+ + NADPH in the cytosol. CDP-4-dehydro-3,6-dideoxy-D-glucose:NADP+ 3-oxydoreductase, encoded by WP_000667036.1 or WP_000643332.1.
Subsystem: Polyketide sugar unit biosynthesis

- 2,3-Dimethylmalate <-> Propionate + Pyruvate in the cytosol. 2,3-Dimethylmalate pyruvate-lyase, encoded by WP_000639996.1.
Subsystem: Nicotine degradation

- 2-Oxoglutarate + Gibberellin A9 + O2 <-> CO2 + Gibberellin A4 + Succinate in the cytosol. (Gibberellin-9),2-oxoglutarate:oxygen oxidoreductase (3beta-hydroxylating), encoded by WP_000004024.1.
- 2-Oxoglutarate + Gibberellin 20 + O2 -> CO2 + Gibberellin 1 + Succinate in the cytosol. (Gibberellin-20),2-oxoglutarate:oxygen oxidoreductase (3beta-hydroxylating), encoded by WP_000004024.1.
Subsystem: Diterpenoid biosynthesis

- H2O + Lactulose -> D-Fructose + D-Galactose in the cytosol. B-galactosidase (Lactulose), encoded by 1116136.3.838_12.peg.
Subsystem: Heparan sulfate degradation

- L-Glutamyl-tRNA(Glu) + H+ + NADPH -> L-Glutamate 1-semialdehyde + NADP+ + tRNA (Glu) in the cytosol. glutamyl-tRNA reductase (EC 1.2.1.70), encoded by WP_001295619.1 or ECMP0215612_RS08845.
- ATP + L-glutamate + tRNA (Glu) -> AMP + L-Glutamyl-tRNA(Glu) + Diphosphate in the cytosol. Glutamyl-tRNA synthetase (EC 6.1.1.17), encoded by ECMP0215612_RS15220.
Subsystem: tRNA Charging

- gibberellin A1(1-) + H2O -> GA2 + D-Galactose in the cytosol. Beta-Galactosidase (EC 3.2.1.23), encoded by ECMP0215612_RS04140 or WP_001752174.1.
Subsystem: Glycosphingolipid metabolism

- 5(S)-HPETE(1-) + 2 Reduced glutathione -> 5(S)-HETE + Oxidized glutathione + H2O in the cytosol. Glutathione Peroxidase (EC 1.11.1.9), encoded by ECMP0215612_RS11245 or WP_001154183.1.
Subsystem: Arachidonic acid metabolism

- L-cysteate(1-) + H+ -> CO2 + Taurine in the cytosol. 3-Sulfoalanine Carboxy-Lyase (EC 4.1.1.15, 4.1.1.29), encoded by WP_000978651.1 or WP_001300904.1.
- L-arginine + Taurine <-> Ornithine + Taurocyamine in the cytosol. L-arginine:taurine amidinotransferase, encoded by WP_000130189.1 or ECMP0215612_RS23850 or ECMP0215612_RS15505 or ECMP0215612_RS06745 or ECMP0215612_RS02005.
Subsystem: Taurine and hypotaurine metabolism

- Protein serine <-> [Protein]-D-serine in the cytosol. [Protein]-L-serine epimerase, encoded by ECMP0215612_RS23955 or WP_000201821.1.
- ATP + Protein histidine -> ADP + H+ + Protein N-pros-phosphohistidine in the cytosol. ATP:protein-L-histidine N(pi)-phosphotransferase, encoded by WP_000095707.1 or ECMP0215612_RS19340 or ECMP0215612_RS14780.
Subsystem: Histone phosphorylation

- cis-2-Methyl-5-isopropylhexa-2,5-dienal + H2O + NAD+ <-> cis-2-Methyl-5-isopropylhexa-2,5-dienoic acid + 2 H+ + NADH in the cytosol. cis-2-Methyl-5-isopropylhexa-2,5-dienal dehydrogenase, encoded by ECMP0215612_RS20980 or WP_000799956.1 or WP_001289166.1.
- H2O + NAD+ + trans-2-Methyl-5-isopropylhexa-2,5-dienal <-> 2 H+ + NADH + trans-2-Methyl-5-isopropylhexa-2,5-dienoic acid in the cytosol. trans-2-Methyl-5-isopropylhexa-2,5-dienal dehydrogenase, encoded by ECMP0215612_RS20980 or WP_000799956.1 or WP_001289166.1.
Subsystem: Limonene and pinene degradation

- 2-Methylnaphthalene + Fumarate -> Naphthyl-2-methyl-succinic acid in the cytosol. Spore photoproduct lyase (EC 4.1.99.-), encoded by WP_001076997.1.
- Naphthyl-2-methyl-succinic acid + Succinyl-CoA <-> Naphthyl-2-methyl-succinyl-CoA + Succinate in the cytosol. Acetyl-CoA:acetoacetyl-CoA transferase, alpha subunit (EC 2.8.3.8) (EC 2.8.3.-), encoded by ECMP0215612_RS14420 and ECMP0215612_RS14415.
Subsystem: Naphthalene degradation

- Ornithine <-> D-ornithinium(1+) in the cytosol. Ornithine racemase, encoded by ECMP0215612_RS23275 or ECMP0215612_RS15000.
Subsystem: D-Arginine and D-ornithine metabolism

- (Z)-Phenylacetaldehyde oxime <-> Benzyl cyanide + H2O in the cytosol. (Z)-phenylacetaldehyde-oxime hydro-lyase, encoded by ECMP0215612_RS00240 or ECMP0215612_RS08740.
Subsystem: Cyanoamino acid metabolism

- H2O + pantetheine -> cysteaminium + (R)-Pantothenate in the cytosol. (R)-Pantetheine Amidohydrolase (EC 3.5.1.92), encoded by ECMP0215612_RS11420 or WP_000368506.1.
- N-[(R)-pantothenoyl]-L-cysteinate + ATP <-> N-((R)-4-Phosphopantothenoyl)-L-cysteine + ADP + H+ in the cytosol. ATP:Pantothenate 4-Phosphotransferase (EC 2.7.1.33), encoded by ECMP0215612_RS03010.
Subsystem: CoA catabolism

- ATP + Lipoate <-> lipoyl-AMP(1-) + Diphosphate in the cytosol. RE1944 (EC 2.3.1.65), encoded by ECMP0215612_RS01875 or ECMP0215612_RS01870.
Subsystem: Lipoate metabolism

- H2O + Sedoheptulose 1,7-bisphosphate -> phosphate + Sedoheptulose 7-phosphate in the cytosol. Sedoheptulose 1,7-bisphosphate 1-phosphohydrolase, encoded by ECMP0215612_RS13380.
Subsystem: Carbon fixation in photosynthetic organisms

- S-Adenosyl-L-methionine + Phospholipid olefinic fatty acid <-> S-Adenosyl-L-homocysteine + H+ + Phospholipid methylene fatty acid in the cytosol. S-Adenosyl-L-methionine:unsaturated-phospholipid methyltransferase, encoded by ECMP0215612_RS23220.
Subsystem: Isoquinoline alkaloid biosynthesis

- ATP + H2O + Selenide -> AMP + phosphate + Selenophosphate in the cytosol. Selenophosphate Synthase (EC 2.7.9.3), encoded by ECMP0215612_RS11520 or (WP_000371928.1 or WP_001297658.1).
Subsystem: Selenoamino acid metabolism

- NAD+ + 5beta-cholestane-3alpha,7alpha,26-triol <-> H+ + NADH + 3alpha,7alpha-dihydroxy-5beta-cholestan-26-al in the cytosol. Alcohol Dehydrogenase Bile Acid Biosynthesis, encoded by ECMP0215612_RS04045 or ECMP0215612_RS10135 or ECMP0215612_RS21855 or ECMP0215612_RS01340 or ECMP0215612_RS09005 or WP_001058802.1.
Subsystem: Bile acid synthesis